Gut microbiome atlas model msp_1234: Thiamine metabolism
Organism: Parvimonas micra (metagenomic species pangenome msp_1234)
10 reactions.
The model file names no subsystems; reactions are grouped by the subsystem or pathway that their identifiers have in BiGG, VMH, KEGG or MetaCyc, so a group may be only a fragment of its pathway.

reaction | equation | compartment | EC | gene rule | PMID
ATP:4-amino-5-hydroxymethyl-2-methylpyrimidine 5-phosphotransferase | ATP + Toxopyrimidine -> ADP + 4-Amino-5-phosphomethyl-2-methylpyrimidine | cytosol | 2.7.1.49 | - | -
ATP:4-amino-2-methyl-5-phosphomethylpyrimidine phosphotransferase | ATP + 4-Amino-5-phosphomethyl-2-methylpyrimidine <-> ADP + 4-Amino-2-methyl-5-diphosphomethylpyrimidine | cytosol | 2.7.4.7 | - | -
2-Methyl-4-amino-5-hydroxymethylpyrimidine-diphosphate:4-methyl-5- | H+ + 4-Methyl-5--2-phosphoethyl-thiazole + 4-Amino-2-methyl-5-diphosphomethylpyrimidine <-> PPi + Thiamine phosphate | cytosol | 2.5.1.3 | - | -
thiamin phosphatase, extracellular | H2O + Thiamine phosphate -> Phosphate + H+ + Thiamin | cytosol | 3.1.3.-, 3.1.3.2 | - | -
ATP:thiamin pyrophosphotransferase | ATP + Thiamin -> AMP + TPP | cytosol | 2.7.6.2 | - | -
Thiamin diphosphate phosphohydrolase | H2O + TPP -> Phosphate + H+ + Thiamine phosphate | cytosol | 3.6.1.15 | - | -
ATP:thiamin pyrophosphotransferase | ATP + TPP <-> ADP + Thiamin triphosphate | cytosol | 2.7.4.15, 2.7.6.2 | - | -
ATP:4-methyl-5-(2-hydroxyethyl)-thiazole 2-phosphotransferase | ATP + 4-Methyl-5--2-hydroxyethyl-thiazole -> ADP + 4-Methyl-5--2-phosphoethyl-thiazole | cytosol | 2.7.1.50 | - | -
1-Deoxy-D-xylulose-5-phosphate pyruvate-lyase (carboxylating) | Pyruvate + H+ + Glyceraldehyde3-phosphate -> CO2 + 1-deoxy-D-xylulose5-phosphate | cytosol | 2.2.1.7 | - | -
L-cysteine:[ThiI] sulfurtransferase | L-Cysteine + C15811 <-> L-Alanine + C15812 | cytosol | 2.8.1.7 | - | -